Cardiolipin Biosynthesis CL(18:2(9Z,12Z)/16:1(9Z)/18:4(6Z,9Z,12Z,15Z)/18:0) (PW300506)

Organism: Mus musculus
Category: Metabolic
Propagated by homology from PW218798

Description
Cardiolipin (CL) is an important component of the inner mitochondrial membrane where it constitutes about 20% of the total lipid composition. It is essential for the optimal function of numerous enzymes that are involved in mitochondrial energy metabolism (Wikipedia). Cardiolipin biosynthesis occurs mainly in the mitochondria, but there also exists an alternative synthesis route for CDP-diacylglycerol that takes place in the endoplasmic reticulum. This second route may supplement this pathway. All membrane-localized enzymes are coloured dark green in the image. First, dihydroxyacetone phosphate (or glycerone phosphate) from glycolysis is used by the cytosolic enzyme glycerol-3-phosphate dehydrogenase [NAD(+)] to synthesize sn-glycerol 3-phosphate. Second, the mitochondrial outer membrane enzyme glycerol-3-phosphate acyltransferase esterifies an acyl-group to the sn-1 position of sn-glycerol 3-phosphate to form 1-acyl-sn-glycerol 3-phosphate (lysophosphatidic acid or LPA). Third, the enzyme 1-acyl-sn-glycerol-3-phosphate acyltransferase converts LPA into phosphatidic acid (PA or 1,2-diacyl-sn-glycerol 3-phosphate) by esterifying an acyl-group to the sn-2 position of the glycerol backbone. PA is then transferred to the inner mitochondrial membrane to continue cardiolipin synthesis. Fourth, magnesium-dependent phosphatidate cytidylyltransferase catalyzes the conversion of PA into CDP-diacylglycerol. Fifth, CDP-diacylglycerol--glycerol-3-phosphate 3-phosphatidyltransferase synthesizes phosphatidylglycerophosphate (PGP). Sixth, phosphatidylglycerophosphatase and protein-tyrosine phosphatase dephosphorylates PGP to form phosphatidylglycerol (PG). Last, cardiolipin synthase catalyzes the synthesis of cardiolipin by transferring a phosphatidyl group from a second CDP-diacylglycerol to PG. It requires a divalent metal cation cofactor.

Proteins
Glycerol-3-phosphate dehydrogenase [NAD(+)], cytoplasmic (Gpd1, P13707); Glycerol-3-phosphate dehydrogenase [NAD(+)], cytoplasmic (Gpd1, Q5DTS5); 1-Acyl-sn-glycerol-3-phosphate acyltransferase epsilon (Agpat5, Q9D1E8); 1-acyl-sn-glycerol-3-phosphate acyltransferase epsilon (Agpat5, Q8CGN6); Phosphatidate cytidylyltransferase 2 (Cds2, Q99L43); Phosphatidate cytidylyltransferase 2 (Cds2, Q6NSU1); CDP-diacylglycerol--glycerol-3-phosphate 3-phosphatidyltransferase, mitochondrial (Pgs1, Q8BHF7); CDP-diacylglycerol--glycerol-3-phosphate 3-phosphatidyltransferase, mitochondrial (Pgs1, Q8R4R7); Phosphatidylglycerophosphatase and protein-tyrosine phosphatase 1 (Ptpmt1, Q66GT5); Phosphatidylglycerophosphatase and protein-tyrosine phosphatase 1 (Ptpmt1, Q9D622); Glycerol-3-phosphate acyltransferase; Cardiolipin synthase

Genes in the diagram
Gpam, Crls1

Metabolites
CDP-DG(18:2(9Z,12Z)/16:1(9Z)); Coenzyme A; Cytidine monophosphate; Cytidine triphosphate; Dihydroxyacetone phosphate; Glycerol 3-phosphate; Hydrogen Ion; Linoleoyl-CoA; LysoPA(18:2(9Z,12Z)/0:0); NAD; NADH; PA(18:2(9Z,12Z)/16:1(9Z)); Palmitoleyl-CoA; PG(16:0/16:0); PGP(18:2(9Z,12Z)/16:1(9Z)); Phosphate; Pyrophosphate; Water

Reactions among these elements
1. Dihydroxyacetone phosphate + NADH => Glycerol 3-phosphate + NAD; enzyme: Glycerol-3-phosphate dehydrogenase [NAD(+)], cytoplasmic (Gpd1)
2. Linoleoyl-CoA + Glycerol 3-phosphate => Coenzyme A + LysoPA(18:2(9Z,12Z)/0:0); enzyme: Glycerol-3-phosphate acyltransferase (Gpam), glycerol-3-phosphate acyltransferase
3. LysoPA(18:2(9Z,12Z)/0:0) + Palmitoleyl-CoA => PA(18:2(9Z,12Z)/16:1(9Z)) + Coenzyme A; enzyme: 1-Acyl-sn-glycerol-3-phosphate acyltransferase epsilon (Agpat5)
4. Cytidine triphosphate + PA(18:2(9Z,12Z)/16:1(9Z)) => Pyrophosphate + CDP-DG(18:2(9Z,12Z)/16:1(9Z)); enzyme: Phosphatidate cytidylyltransferase 2 (Cds2)
5. CDP-DG(18:2(9Z,12Z)/16:1(9Z)) + Glycerol 3-phosphate => PGP(18:2(9Z,12Z)/16:1(9Z)) + Cytidine monophosphate; enzyme: CDP-diacylglycerol--glycerol-3-phosphate 3-phosphatidyltransferase, mitochondrial (Pgs1)